Anthocyanin biosynthesis in Lacticaseibacillus rhamnosus
Subsystem of Lactobacillus rhamnosus strain R709 (Tjmoutinho/Lactobacillus), a genome-scale metabolic model of Lacticaseibacillus rhamnosus. It holds 6 reactions and 1 gene.
The model file names no subsystems; reactions are grouped by the subsystem or pathway that their identifiers have in BiGG, VMH, KEGG or MetaCyc, so a group may be only a fragment of its pathway.

reaction | equation | compartment | EC | gene rule | PMID
rxn07670_c: hydroxycinnamoyl-CoA:anthocyanidin 3,5-diglucoside 5-O-glucoside-6'''-O-hydroxycinnamoyltransferase | 4-Coumaroyl-CoA + Pelargonin <-> CoA + Pelargonidin 3-O-beta-D-glucoside 5-O-(6-coumaroyl-beta-D-glucoside) | cytosol | 2.3.1.153 | 47715_._276_._peg_._1389 | -
rxn07721_c: hydroxycinnamoyl-CoA:anthocyanidin 3,5-diglucoside 5-O-glucoside-6'''-O-hydroxycinnamoyltransferase | Caffeoyl-CoA + Cyanin <-> CoA + Cyanidin 3-glucoside 5-caffeoylglucoside | cytosol | 2.3.1.153 | 47715_._276_._peg_._1389 | -
rxn07734_c: hydroxycinnamoyl-CoA:anthocyanidin 3,5-diglucoside 5-O-glucoside-6'''-O-hydroxycinnamoyltransferase | Caffeoyl-CoA + Delphin <-> CoA + Delphinidin 3-glucoside 5-caffoyl-glucoside | cytosol | 2.3.1.153 | 47715_._276_._peg_._1389 | -
rxn07673_c: hydroxycinnamoyl-CoA:anthocyanidin 3,5-diglucoside 5-O-glucoside-6'''-O-hydroxycinnamoyltransferase | 4-Coumaroyl-CoA + Delphin <-> CoA + Delphinidin 3-O-beta-D-glucoside 5-O-(6-coumaroyl-beta-D-glucoside) | cytosol | 2.3.1.153 | 47715_._276_._peg_._1389 | -
rxn07720_c: hydroxycinnamoyl-CoA:anthocyanidin 3,5-diglucoside 5-O-glucoside-6'''-O-hydroxycinnamoyltransferase | Caffeoyl-CoA + Pelargonin <-> CoA + Pelargonidin 3-glucoside 5-caffeoylglucoside | cytosol | 2.3.1.153 | 47715_._276_._peg_._1389 | -
rxn07672_c: hydroxycinnamoyl-CoA:anthocyanidin 3,5-diglucoside 5-O-glucoside-6'''-O-hydroxycinnamoyltransferase | 4-Coumaroyl-CoA + Cyanin <-> CoA + Cyanidin 3-O-beta-D-glucoside 5-O-(6-coumaroyl-beta-D-glucoside) | cytosol | 2.3.1.153 | 47715_._276_._peg_._1389 | -